One subsystem of iHsaEC21 (MSBIDynamics/HMPV-Host-VBOF), a genome-scale metabolic model of an organism or community that the file does not name: 10 reactions and 23 genes.
The model file names no subsystems; reactions are grouped by the subsystem or pathway that their identifiers have in BiGG, VMH, KEGG or MetaCyc, so a group may be only a fragment of its pathway.

- N-Acetyl-D-glucosamine [compartment l] → N-acetyl-D-glucosamine [CCO-CYTOSOL]. N-acetyl-glucosamine lysosomal efflux, no gene assigned. MetaNetX MNXR95252.
- H+ [CCO-CYTOSOL] + N-acetyl-beta-neuraminate [CCO-CYTOSOL] ⇌ N-Acetylneuraminate [compartment l] + H+ [compartment l]. N-acetylneuraminate transport into lysososme, encoded by SLC17A5. Rhea 28990, 28989; MetaNetX MNXR95291.
- ATP [CCO-CYTOSOL] + 3 H+ [CCO-CYTOSOL] + H2O [CCO-CYTOSOL] → ADP [CCO-CYTOSOL] + 4 H+ [compartment l] + Phosphate [CCO-CYTOSOL]. V-type ATPase, H+ transporting, lysosomal (EC 3.6.3.14), encoded by ((ATP6V0C and ATP6V0B and ATP6V0D1 and ATP6V0A1 and ATP6V0E1) or (ATP6V0D1 and ATP6V0B and ATP6V0E1 and ATP6V0A2 and ATP6V0C) or (ATP6V0C and ATP6V0B and ATP6V0D1 and TCIRG1 and ATP6V0E1) or (TCIRG1 and ATP6V0E1 and ATP6V0B and ATP6V0D2 and ATP6V0C) or (ATP6V0D2 and ATP6V0C and ATP6V0E1 and ATP6V0A2 and ATP6V0B) or (ATP6V0A4 and ATP6V0C and ATP6V0D2 and ATP6V0B and ATP6V0E1) or (ATP6V0E1 and ATP6V0D1 and ATP6V0B and ATP6V0A4 and ATP6V0C) or (ATP6V0A4 and ATP6V0C and ATP6V0E1 and ATP6V0D1 and ATP6V0B) or (ATP6V0A4 and ATP6V0E1 and ATP6V0D1 and ATP6V0B and ATP6V0C) or (ATP6V0B and ATP6V0E1 and ATP6V0D2 and ATP6V0C and ATP6V0A4) or (ATP6V0C and ATP6V0D2 and ATP6V0B and ATP6V0A4 and ATP6V0E1) or (ATP6V0B and ATP6V0A1 and ATP6V0E1 and ATP6V0C and ATP6V0D2) or (ATP6V0C and TCIRG1 and ATP6V0E1 and ATP6V0B and ATP6V0D1) or (ATP6V0B and ATP6V0E1 and ATP6V0C and TCIRG1 and ATP6V0D2)) and ((ATP6V1H and ATP6V1E2 and ATP6V1A and ATP6V1F and ATP6V1B2 and ATP6V1G3 and ATP6V1C1 and ATP6V1D) or (ATP6V1H and ATP6V1A and ATP6V1B2 and ATP6V1F and ATP6V1E1 and ATP6V1G2 and ATP6V1C1 and ATP6V1D) or (ATP6V1C1 and ATP6V1E1 and ATP6V1F and ATP6V1D and ATP6V1B1 and ATP6V1H and ATP6V1A and ATP6V1G1) or (ATP6V1C1 and ATP6V1F and ATP6V1B2 and ATP6V1D and ATP6V1G3 and ATP6V1A and ATP6V1E2 and ATP6V1H) or (ATP6V1G1 and ATP6V1C2 and ATP6V1H and ATP6V1A and ATP6V1B1 and ATP6V1D and ATP6V1F and ATP6V1E1) or (ATP6V1G1 and ATP6V1H and ATP6V1A and ATP6V1B1 and ATP6V1D and ATP6V1C1 and ATP6V1F and ATP6V1E1) or (ATP6V1H and ATP6V1A and ATP6V1E1 and ATP6V1G2 and ATP6V1B2 and ATP6V1F and ATP6V1C1 and ATP6V1D) or (ATP6V1C1 and ATP6V1D and ATP6V1E1 and ATP6V1B2 and ATP6V1F and ATP6V1G1 and ATP6V1A and ATP6V1H) or (ATP6V1A and ATP6V1H and ATP6V1E1 and ATP6V1G2 and ATP6V1F and ATP6V1B2 and ATP6V1C1 and ATP6V1D) or (ATP6V1A and ATP6V1H and ATP6V1G3 and ATP6V1E2 and ATP6V1F and ATP6V1D and ATP6V1C1 and ATP6V1B1) or (ATP6V1D and ATP6V1G2 and ATP6V1E1 and ATP6V1B2 and ATP6V1F and ATP6V1A and ATP6V1C2 and ATP6V1H) or (ATP6V1F and ATP6V1E1 and ATP6V1G2 and ATP6V1B1 and ATP6V1D and ATP6V1C1 and ATP6V1H and ATP6V1A) or (ATP6V1E2 and ATP6V1H and ATP6V1C2 and ATP6V1A and ATP6V1D and ATP6V1B2 and ATP6V1F and ATP6V1G2) or (ATP6V1G3 and ATP6V1A and ATP6V1H and ATP6V1D and ATP6V1F and ATP6V1B2 and ATP6V1C1 and ATP6V1E1) or (ATP6V1A and ATP6V1H and ATP6V1C2 and ATP6V1E2 and ATP6V1G3 and ATP6V1B2 and ATP6V1F and ATP6V1D) or (ATP6V1G1 and ATP6V1A and ATP6V1H and ATP6V1C2 and ATP6V1D and ATP6V1B1 and ATP6V1E1 and ATP6V1F) or (ATP6V1B1 and ATP6V1D and ATP6V1C1 and ATP6V1F and ATP6V1G2 and ATP6V1H and ATP6V1E2 and ATP6V1A) or (ATP6V1D and ATP6V1E1 and ATP6V1C1 and ATP6V1B2 and ATP6V1G3 and ATP6V1F and ATP6V1H and ATP6V1A) or (ATP6V1E2 and ATP6V1G3 and ATP6V1A and ATP6V1H and ATP6V1F and ATP6V1B2 and ATP6V1D and ATP6V1C1) or (ATP6V1D and ATP6V1G3 and ATP6V1B2 and ATP6V1F and ATP6V1C1 and ATP6V1E2 and ATP6V1A and ATP6V1H) or (ATP6V1E2 and ATP6V1H and ATP6V1A and ATP6V1B2 and ATP6V1F and ATP6V1G2 and ATP6V1C1 and ATP6V1D) or (ATP6V1C2 and ATP6V1G3 and ATP6V1A and ATP6V1H and ATP6V1D and ATP6V1F and ATP6V1B2 and ATP6V1E1) or (ATP6V1B2 and ATP6V1F and ATP6V1D and ATP6V1E2 and ATP6V1C2 and ATP6V1A and ATP6V1H and ATP6V1G3) or (ATP6V1F and ATP6V1G2 and ATP6V1B1 and ATP6V1D and ATP6V1E2 and ATP6V1C2 and ATP6V1H and ATP6V1A) or (ATP6V1B1 and ATP6V1D and ATP6V1F and ATP6V1C1 and ATP6V1H and ATP6V1G2 and ATP6V1E2 and ATP6V1A) or (ATP6V1B1 and ATP6V1C1 and ATP6V1D and ATP6V1G3 and ATP6V1F and ATP6V1E1 and ATP6V1A and ATP6V1H) or (ATP6V1D and ATP6V1B2 and ATP6V1F and ATP6V1E1 and ATP6V1G2 and ATP6V1C2 and ATP6V1H and ATP6V1A) or (ATP6V1E1 and ATP6V1C1 and ATP6V1B2 and ATP6V1F and ATP6V1D and ATP6V1A and ATP6V1H and ATP6V1G1) or (ATP6V1A and ATP6V1H and ATP6V1E2 and ATP6V1G1 and ATP6V1F and ATP6V1C1 and ATP6V1D and ATP6V1B1) or (ATP6V1A and ATP6V1C2 and ATP6V1H and ATP6V1D and ATP6V1E1 and ATP6V1G3 and ATP6V1B2 and ATP6V1F) or (ATP6V1E2 and ATP6V1H and ATP6V1A and ATP6V1F and ATP6V1B2 and ATP6V1G3 and ATP6V1C1 and ATP6V1D) or (ATP6V1D and ATP6V1C1 and ATP6V1B2 and ATP6V1F and ATP6V1E1 and ATP6V1G2 and ATP6V1A and ATP6V1H) or (ATP6V1A and ATP6V1H and ATP6V1E2 and ATP6V1G2 and ATP6V1F and ATP6V1C1 and ATP6V1D and ATP6V1B1) or (ATP6V1C2 and ATP6V1H and ATP6V1A and ATP6V1F and ATP6V1E1 and ATP6V1G2 and ATP6V1B1 and ATP6V1D) or (ATP6V1A and ATP6V1H and ATP6V1E2 and ATP6V1C1 and ATP6V1F and ATP6V1G3 and ATP6V1D and ATP6V1B1) or (ATP6V1A and ATP6V1H and ATP6V1C2 and ATP6V1G2 and ATP6V1E1 and ATP6V1F and ATP6V1D and ATP6V1B1) or (ATP6V1A and ATP6V1H and ATP6V1G2 and ATP6V1E2 and ATP6V1F and ATP6V1D and ATP6V1C1 and ATP6V1B1) or (ATP6V1C1 and ATP6V1B2 and ATP6V1F and ATP6V1D and ATP6V1H and ATP6V1A and ATP6V1G2 and ATP6V1E2) or (ATP6V1A and ATP6V1H and ATP6V1C2 and ATP6V1G2 and ATP6V1E1 and ATP6V1F and ATP6V1B2 and ATP6V1D) or (ATP6V1C2 and ATP6V1H and ATP6V1E2 and ATP6V1A and ATP6V1G3 and ATP6V1B1 and ATP6V1D and ATP6V1F) or (ATP6V1A and ATP6V1E2 and ATP6V1H and ATP6V1F and ATP6V1G3 and ATP6V1C1 and ATP6V1D and ATP6V1B1) or (ATP6V1A and ATP6V1G3 and ATP6V1C2 and ATP6V1E2 and ATP6V1H and ATP6V1D and ATP6V1B1 and ATP6V1F) or (ATP6V1G2 and ATP6V1F and ATP6V1B2 and ATP6V1D and ATP6V1A and ATP6V1H and ATP6V1C2 and ATP6V1E2) or (ATP6V1D and ATP6V1C1 and ATP6V1B2 and ATP6V1F and ATP6V1G2 and ATP6V1E2 and ATP6V1H and ATP6V1A) or (ATP6V1C1 and ATP6V1F and ATP6V1B2 and ATP6V1D and ATP6V1A and ATP6V1G2 and ATP6V1H and ATP6V1E2) or (ATP6V1A and ATP6V1C2 and ATP6V1E2 and ATP6V1H and ATP6V1D and ATP6V1G3 and ATP6V1B2 and ATP6V1F) or (ATP6V1E2 and ATP6V1H and ATP6V1A and ATP6V1G1 and ATP6V1B2 and ATP6V1F and ATP6V1D and ATP6V1C1) or (ATP6V1E1 and ATP6V1F and ATP6V1B2 and ATP6V1G3 and ATP6V1D and ATP6V1A and ATP6V1H and ATP6V1C2) or (ATP6V1E1 and ATP6V1C1 and ATP6V1F and ATP6V1D and ATP6V1B1 and ATP6V1H and ATP6V1A and ATP6V1G2) or (ATP6V1G3 and ATP6V1A and ATP6V1H and ATP6V1E1 and ATP6V1F and ATP6V1C1 and ATP6V1D and ATP6V1B1) or (ATP6V1A and ATP6V1H and ATP6V1G1 and ATP6V1C1 and ATP6V1E1 and ATP6V1F and ATP6V1B2 and ATP6V1D) or (ATP6V1D and ATP6V1C1 and ATP6V1B2 and ATP6V1F and ATP6V1G2 and ATP6V1E2 and ATP6V1H and ATP6V1A) or (ATP6V1E1 and ATP6V1C1 and ATP6V1B2 and ATP6V1F and ATP6V1D and ATP6V1A and ATP6V1G2 and ATP6V1H) or (ATP6V1E1 and ATP6V1F and ATP6V1B2 and ATP6V1C1 and ATP6V1D and ATP6V1A and ATP6V1H and ATP6V1G1) or (ATP6V1F and ATP6V1B2 and ATP6V1G3 and ATP6V1E1 and ATP6V1D and ATP6V1C1 and ATP6V1H and ATP6V1A) or (ATP6V1A and ATP6V1H and ATP6V1D and ATP6V1C1 and ATP6V1E1 and ATP6V1G3 and ATP6V1B2 and ATP6V1F) or (ATP6V1A and ATP6V1H and ATP6V1B1 and ATP6V1D and ATP6V1F and ATP6V1G2 and ATP6V1E1 and ATP6V1C1) or (ATP6V1A and ATP6V1C2 and ATP6V1H and ATP6V1D and ATP6V1E1 and ATP6V1B2 and ATP6V1G3 and ATP6V1F) or (ATP6V1F and ATP6V1C1 and ATP6V1B1 and ATP6V1D and ATP6V1H and ATP6V1E2 and ATP6V1A and ATP6V1G1) or (ATP6V1C1 and ATP6V1G2 and ATP6V1F and ATP6V1B2 and ATP6V1D and ATP6V1H and ATP6V1A and ATP6V1E2) or (ATP6V1D and ATP6V1C1 and ATP6V1B2 and ATP6V1F and ATP6V1G1 and ATP6V1A and ATP6V1H and ATP6V1E2) or (ATP6V1E2 and ATP6V1G3 and ATP6V1H and ATP6V1A and ATP6V1F and ATP6V1C1 and ATP6V1B1 and ATP6V1D) or (ATP6V1G2 and ATP6V1E2 and ATP6V1C2 and ATP6V1H and ATP6V1A and ATP6V1B1 and ATP6V1D and ATP6V1F) or (ATP6V1F and ATP6V1G2 and ATP6V1E1 and ATP6V1C1 and ATP6V1B1 and ATP6V1D and ATP6V1H and ATP6V1A) or (ATP6V1G3 and ATP6V1A and ATP6V1H and ATP6V1E1 and ATP6V1F and ATP6V1C1 and ATP6V1D and ATP6V1B1) or (ATP6V1C1 and ATP6V1D and ATP6V1B2 and ATP6V1F and ATP6V1E2 and ATP6V1G2 and ATP6V1H and ATP6V1A) or (ATP6V1D and ATP6V1C1 and ATP6V1F and ATP6V1B2 and ATP6V1H and ATP6V1E2 and ATP6V1G3 and ATP6V1A) or (ATP6V1F and ATP6V1B2 and ATP6V1C1 and ATP6V1E1 and ATP6V1D and ATP6V1G2 and ATP6V1H and ATP6V1A) or (ATP6V1F and ATP6V1C1 and ATP6V1D and ATP6V1B1 and ATP6V1A and ATP6V1G3 and ATP6V1H and ATP6V1E2) or (ATP6V1H and ATP6V1C2 and ATP6V1A and ATP6V1B1 and ATP6V1D and ATP6V1F and ATP6V1G3 and ATP6V1E1) or (ATP6V1B2 and ATP6V1F and ATP6V1E1 and ATP6V1D and ATP6V1C2 and ATP6V1H and ATP6V1A and ATP6V1G1) or (ATP6V1D and ATP6V1F and ATP6V1B2 and ATP6V1E1 and ATP6V1G1 and ATP6V1H and ATP6V1C2 and ATP6V1A) or (ATP6V1D and ATP6V1B1 and ATP6V1C1 and ATP6V1E1 and ATP6V1F and ATP6V1G3 and ATP6V1H and ATP6V1A) or (ATP6V1D and ATP6V1C1 and ATP6V1B1 and ATP6V1G3 and ATP6V1F and ATP6V1A and ATP6V1H and ATP6V1E2) or (ATP6V1A and ATP6V1C2 and ATP6V1H and ATP6V1G1 and ATP6V1E1 and ATP6V1F and ATP6V1B2 and ATP6V1D) or (ATP6V1F and ATP6V1B1 and ATP6V1C1 and ATP6V1D and ATP6V1E2 and ATP6V1H and ATP6V1A and ATP6V1G1) or (ATP6V1B1 and ATP6V1D and ATP6V1F and ATP6V1C1 and ATP6V1G2 and ATP6V1E2 and ATP6V1A and ATP6V1H) or (ATP6V1D and ATP6V1B2 and ATP6V1F and ATP6V1C1 and ATP6V1E2 and ATP6V1H and ATP6V1A and ATP6V1G3) or (ATP6V1A and ATP6V1G3 and ATP6V1H and ATP6V1D and ATP6V1E1 and ATP6V1C1 and ATP6V1B2 and ATP6V1F) or (ATP6V1A and ATP6V1H and ATP6V1C2 and ATP6V1G2 and ATP6V1E1 and ATP6V1F and ATP6V1D and ATP6V1B1) or (ATP6V1D and ATP6V1B1 and ATP6V1F and ATP6V1G3 and ATP6V1A and ATP6V1H and ATP6V1C2 and ATP6V1E2) or (ATP6V1G1 and ATP6V1H and ATP6V1A and ATP6V1D and ATP6V1C1 and ATP6V1F and ATP6V1B2 and ATP6V1E1) or (ATP6V1G1 and ATP6V1H and ATP6V1A and ATP6V1B1 and ATP6V1D and ATP6V1F and ATP6V1E1 and ATP6V1C1) or (ATP6V1D and ATP6V1C1 and ATP6V1F and ATP6V1B2 and ATP6V1G3 and ATP6V1A and ATP6V1H and ATP6V1E2) or (ATP6V1G3 and ATP6V1F and ATP6V1E1 and ATP6V1C1 and ATP6V1B1 and ATP6V1D and ATP6V1H and ATP6V1A) or (ATP6V1H and ATP6V1A and ATP6V1F and ATP6V1B2 and ATP6V1G2 and ATP6V1E1 and ATP6V1C1 and ATP6V1D) or (ATP6V1E1 and ATP6V1F and ATP6V1D and ATP6V1B1 and ATP6V1G3 and ATP6V1A and ATP6V1C2 and ATP6V1H) or (ATP6V1C1 and ATP6V1D and ATP6V1B1 and ATP6V1F and ATP6V1A and ATP6V1E2 and ATP6V1G2 and ATP6V1H) or (ATP6V1E1 and ATP6V1F and ATP6V1D and ATP6V1B1 and ATP6V1A and ATP6V1H and ATP6V1G2 and ATP6V1C2) or (ATP6V1C2 and ATP6V1H and ATP6V1A and ATP6V1G3 and ATP6V1F and ATP6V1E1 and ATP6V1B1 and ATP6V1D) or (ATP6V1F and ATP6V1E1 and ATP6V1B1 and ATP6V1C1 and ATP6V1D and ATP6V1H and ATP6V1G2 and ATP6V1A) or (ATP6V1E2 and ATP6V1A and ATP6V1H and ATP6V1B1 and ATP6V1D and ATP6V1G3 and ATP6V1F and ATP6V1C1) or (ATP6V1F and ATP6V1E1 and ATP6V1B1 and ATP6V1D and ATP6V1C1 and ATP6V1H and ATP6V1A and ATP6V1G1) or (ATP6V1B1 and ATP6V1D and ATP6V1F and ATP6V1C1 and ATP6V1E1 and ATP6V1H and ATP6V1G3 and ATP6V1A) or (ATP6V1E1 and ATP6V1B2 and ATP6V1F and ATP6V1D and ATP6V1C1 and ATP6V1A and ATP6V1G2 and ATP6V1H) or (ATP6V1A and ATP6V1H and ATP6V1G2 and ATP6V1C1 and ATP6V1D and ATP6V1E1 and ATP6V1B2 and ATP6V1F) or (ATP6V1C1 and ATP6V1B2 and ATP6V1F and ATP6V1D and ATP6V1A and ATP6V1H and ATP6V1E2 and ATP6V1G1) or (ATP6V1H and ATP6V1A and ATP6V1D and ATP6V1F and ATP6V1G3 and ATP6V1B2 and ATP6V1C1 and ATP6V1E1) or (ATP6V1D and ATP6V1E1 and ATP6V1F and ATP6V1B2 and ATP6V1A and ATP6V1G2 and ATP6V1H and ATP6V1C2) or (ATP6V1H and ATP6V1A and ATP6V1G3 and ATP6V1D and ATP6V1B2 and ATP6V1F and ATP6V1E1 and ATP6V1C1) or (ATP6V1A and ATP6V1H and ATP6V1C2 and ATP6V1E2 and ATP6V1F and ATP6V1B2 and ATP6V1G3 and ATP6V1D) or (ATP6V1H and ATP6V1A and ATP6V1C2 and ATP6V1G2 and ATP6V1E1 and ATP6V1F and ATP6V1D and ATP6V1B1) or (ATP6V1G1 and ATP6V1E2 and ATP6V1H and ATP6V1A and ATP6V1B1 and ATP6V1D and ATP6V1F and ATP6V1C1) or (ATP6V1H and ATP6V1A and ATP6V1G3 and ATP6V1E2 and ATP6V1C2 and ATP6V1F and ATP6V1D and ATP6V1B1) or (ATP6V1B1 and ATP6V1D and ATP6V1F and ATP6V1G2 and ATP6V1C2 and ATP6V1H and ATP6V1E2 and ATP6V1A) or (ATP6V1H and ATP6V1A and ATP6V1G3 and ATP6V1B1 and ATP6V1C1 and ATP6V1D and ATP6V1F and ATP6V1E1) or (ATP6V1H and ATP6V1C2 and ATP6V1A and ATP6V1F and ATP6V1G3 and ATP6V1E1 and ATP6V1B1 and ATP6V1D) or (ATP6V1D and ATP6V1F and ATP6V1B2 and ATP6V1E2 and ATP6V1H and ATP6V1C2 and ATP6V1G3 and ATP6V1A) or (ATP6V1E1 and ATP6V1F and ATP6V1G3 and ATP6V1C1 and ATP6V1D and ATP6V1B1 and ATP6V1A and ATP6V1H) or (ATP6V1D and ATP6V1E1 and ATP6V1C1 and ATP6V1B2 and ATP6V1F and ATP6V1A and ATP6V1H and ATP6V1G2) or (ATP6V1A and ATP6V1E2 and ATP6V1H and ATP6V1G2 and ATP6V1C1 and ATP6V1F and ATP6V1D and ATP6V1B1) or (ATP6V1G3 and ATP6V1F and ATP6V1C1 and ATP6V1B1 and ATP6V1D and ATP6V1H and ATP6V1E2 and ATP6V1A) or (ATP6V1A and ATP6V1H and ATP6V1G1 and ATP6V1E1 and ATP6V1C1 and ATP6V1B2 and ATP6V1F and ATP6V1D) or (ATP6V1E2 and ATP6V1C2 and ATP6V1A and ATP6V1H and ATP6V1G3 and ATP6V1F and ATP6V1B1 and ATP6V1D) or (ATP6V1A and ATP6V1H and ATP6V1C2 and ATP6V1D and ATP6V1G2 and ATP6V1E1 and ATP6V1F and ATP6V1B2) or (ATP6V1A and ATP6V1G2 and ATP6V1E2 and ATP6V1C2 and ATP6V1H and ATP6V1D and ATP6V1B2 and ATP6V1F) or (ATP6V1A and ATP6V1H and ATP6V1G2 and ATP6V1E1 and ATP6V1F and ATP6V1D and ATP6V1C1 and ATP6V1B1) or (ATP6V1A and ATP6V1G3 and ATP6V1C2 and ATP6V1H and ATP6V1E1 and ATP6V1B2 and ATP6V1F and ATP6V1D) or (ATP6V1G2 and ATP6V1B2 and ATP6V1F and ATP6V1C1 and ATP6V1D and ATP6V1A and ATP6V1E2 and ATP6V1H) or (ATP6V1G1 and ATP6V1A and ATP6V1H and ATP6V1D and ATP6V1B1 and ATP6V1E1 and ATP6V1C1 and ATP6V1F) or (ATP6V1F and ATP6V1C1 and ATP6V1E1 and ATP6V1G2 and ATP6V1B1 and ATP6V1D and ATP6V1H and ATP6V1A) or (ATP6V1A and ATP6V1G3 and ATP6V1E2 and ATP6V1H and ATP6V1B2 and ATP6V1F and ATP6V1D and ATP6V1C1) or (ATP6V1B2 and ATP6V1F and ATP6V1C1 and ATP6V1D and ATP6V1E2 and ATP6V1H and ATP6V1A and ATP6V1G1) or (ATP6V1A and ATP6V1G2 and ATP6V1H and ATP6V1E1 and ATP6V1C1 and ATP6V1F and ATP6V1D and ATP6V1B1) or (ATP6V1G1 and ATP6V1A and ATP6V1H and ATP6V1C2 and ATP6V1E2 and ATP6V1D and ATP6V1F and ATP6V1B2) or (ATP6V1C1 and ATP6V1D and ATP6V1B1 and ATP6V1F and ATP6V1G3 and ATP6V1A and ATP6V1H and ATP6V1E2) or (ATP6V1B1 and ATP6V1D and ATP6V1F and ATP6V1E1 and ATP6V1C2 and ATP6V1G3 and ATP6V1H and ATP6V1A) or (ATP6V1G3 and ATP6V1A and ATP6V1H and ATP6V1E2 and ATP6V1C1 and ATP6V1D and ATP6V1B1 and ATP6V1F) or (ATP6V1D and ATP6V1C1 and ATP6V1G3 and ATP6V1B2 and ATP6V1F and ATP6V1E2 and ATP6V1H and ATP6V1A) or (ATP6V1G3 and ATP6V1B2 and ATP6V1F and ATP6V1D and ATP6V1C1 and ATP6V1A and ATP6V1H and ATP6V1E2) or (ATP6V1D and ATP6V1B1 and ATP6V1E1 and ATP6V1C1 and ATP6V1F and ATP6V1A and ATP6V1G3 and ATP6V1H) or (ATP6V1E1 and ATP6V1F and ATP6V1D and ATP6V1B1 and ATP6V1H and ATP6V1A and ATP6V1C2 and ATP6V1G2) or (ATP6V1H and ATP6V1A and ATP6V1D and ATP6V1F and ATP6V1B2 and ATP6V1C1 and ATP6V1G2 and ATP6V1E1) or (ATP6V1F and ATP6V1B2 and ATP6V1D and ATP6V1G3 and ATP6V1A and ATP6V1H and ATP6V1E2 and ATP6V1C2) or (ATP6V1A and ATP6V1H and ATP6V1E2 and ATP6V1G1 and ATP6V1F and ATP6V1B2 and ATP6V1D and ATP6V1C1) or (ATP6V1F and ATP6V1B2 and ATP6V1C1 and ATP6V1G2 and ATP6V1D and ATP6V1H and ATP6V1E2 and ATP6V1A) or (ATP6V1G1 and ATP6V1A and ATP6V1H and ATP6V1C2 and ATP6V1E2 and ATP6V1D and ATP6V1F and ATP6V1B2) or (ATP6V1F and ATP6V1B1 and ATP6V1D and ATP6V1C2 and ATP6V1E2 and ATP6V1H and ATP6V1A and ATP6V1G1) or (ATP6V1G2 and ATP6V1F and ATP6V1D and ATP6V1B1 and ATP6V1A and ATP6V1H and ATP6V1E2 and ATP6V1C2) or (ATP6V1G2 and ATP6V1E1 and ATP6V1B2 and ATP6V1F and ATP6V1D and ATP6V1A and ATP6V1C2 and ATP6V1H) or (ATP6V1B1 and ATP6V1D and ATP6V1F and ATP6V1G1 and ATP6V1E2 and ATP6V1C2 and ATP6V1A and ATP6V1H) or (ATP6V1H and ATP6V1E2 and ATP6V1G3 and ATP6V1A and ATP6V1B1 and ATP6V1D and ATP6V1F and ATP6V1C1) or (ATP6V1G1 and ATP6V1C2 and ATP6V1H and ATP6V1A and ATP6V1B1 and ATP6V1D and ATP6V1F and ATP6V1E1) or (ATP6V1A and ATP6V1C2 and ATP6V1E2 and ATP6V1G2 and ATP6V1H and ATP6V1D and ATP6V1B1 and ATP6V1F) or (ATP6V1F and ATP6V1C1 and ATP6V1B1 and ATP6V1D and ATP6V1E2 and ATP6V1A and ATP6V1H and ATP6V1G1) or (ATP6V1H and ATP6V1A and ATP6V1B2 and ATP6V1G3 and ATP6V1F and ATP6V1E1 and ATP6V1C1 and ATP6V1D) or (ATP6V1B2 and ATP6V1F and ATP6V1D and ATP6V1C2 and ATP6V1G2 and ATP6V1E2 and ATP6V1A and ATP6V1H) or (ATP6V1D and ATP6V1B1 and ATP6V1C1 and ATP6V1F and ATP6V1H and ATP6V1A and ATP6V1E2 and ATP6V1G2) or (ATP6V1F and ATP6V1D and ATP6V1B1 and ATP6V1A and ATP6V1C2 and ATP6V1H and ATP6V1E2 and ATP6V1G1) or (ATP6V1A and ATP6V1G2 and ATP6V1E2 and ATP6V1H and ATP6V1D and ATP6V1B1 and ATP6V1C1 and ATP6V1F) or (ATP6V1D and ATP6V1C1 and ATP6V1G3 and ATP6V1B2 and ATP6V1F and ATP6V1E2 and ATP6V1A and ATP6V1H) or (ATP6V1A and ATP6V1H and ATP6V1G2 and ATP6V1E2 and ATP6V1C1 and ATP6V1F and ATP6V1B2 and ATP6V1D) or (ATP6V1E1 and ATP6V1F and ATP6V1B2 and ATP6V1D and ATP6V1C1 and ATP6V1G3 and ATP6V1A and ATP6V1H) or (ATP6V1H and ATP6V1G3 and ATP6V1A and ATP6V1D and ATP6V1C1 and ATP6V1F and ATP6V1B2 and ATP6V1E1) or (ATP6V1B1 and ATP6V1C1 and ATP6V1D and ATP6V1F and ATP6V1G3 and ATP6V1E1 and ATP6V1H and ATP6V1A) or (ATP6V1E2 and ATP6V1C2 and ATP6V1H and ATP6V1A and ATP6V1D and ATP6V1B2 and ATP6V1F and ATP6V1G2) or (ATP6V1D and ATP6V1C1 and ATP6V1F and ATP6V1B2 and ATP6V1A and ATP6V1H and ATP6V1G2 and ATP6V1E2) or (ATP6V1D and ATP6V1C1 and ATP6V1B1 and ATP6V1F and ATP6V1G1 and ATP6V1A and ATP6V1H and ATP6V1E2) or (ATP6V1A and ATP6V1H and ATP6V1G2 and ATP6V1C1 and ATP6V1E1 and ATP6V1F and ATP6V1D and ATP6V1B1) or (ATP6V1C1 and ATP6V1D and ATP6V1B2 and ATP6V1G3 and ATP6V1F and ATP6V1E1 and ATP6V1A and ATP6V1H) or (ATP6V1E2 and ATP6V1H and ATP6V1A and ATP6V1C1 and ATP6V1D and ATP6V1B2 and ATP6V1F and ATP6V1G2) or (ATP6V1D and ATP6V1C1 and ATP6V1B2 and ATP6V1F and ATP6V1G1 and ATP6V1A and ATP6V1E2 and ATP6V1H) or (ATP6V1G3 and ATP6V1A and ATP6V1H and ATP6V1C2 and ATP6V1D and ATP6V1E1 and ATP6V1F and ATP6V1B2) or (ATP6V1B1 and ATP6V1D and ATP6V1F and ATP6V1C1 and ATP6V1G2 and ATP6V1H and ATP6V1E2 and ATP6V1A) or (ATP6V1H and ATP6V1A and ATP6V1B1 and ATP6V1D and ATP6V1G3 and ATP6V1F and ATP6V1E1 and ATP6V1C1) or (ATP6V1D and ATP6V1B1 and ATP6V1F and ATP6V1A and ATP6V1H and ATP6V1E2 and ATP6V1C2 and ATP6V1G2) or (ATP6V1F and ATP6V1B2 and ATP6V1D and ATP6V1A and ATP6V1G2 and ATP6V1H and ATP6V1E2 and ATP6V1C2) or (ATP6V1H and ATP6V1A and ATP6V1B1 and ATP6V1C1 and ATP6V1D and ATP6V1F and ATP6V1E1 and ATP6V1G2) or (ATP6V1G3 and ATP6V1F and ATP6V1D and ATP6V1B1 and ATP6V1A and ATP6V1C2 and ATP6V1E2 and ATP6V1H) or (ATP6V1H and ATP6V1A and ATP6V1G2 and ATP6V1E2 and ATP6V1D and ATP6V1C1 and ATP6V1B1 and ATP6V1F) or (ATP6V1H and ATP6V1A and ATP6V1G1 and ATP6V1F and ATP6V1E1 and ATP6V1B1 and ATP6V1D and ATP6V1C1) or (ATP6V1E2 and ATP6V1H and ATP6V1A and ATP6V1B1 and ATP6V1D and ATP6V1C1 and ATP6V1F and ATP6V1G2) or (ATP6V1A and ATP6V1H and ATP6V1C2 and ATP6V1D and ATP6V1B1 and ATP6V1E1 and ATP6V1F and ATP6V1G3) or (ATP6V1D and ATP6V1B1 and ATP6V1C1 and ATP6V1E1 and ATP6V1F and ATP6V1G3 and ATP6V1A and ATP6V1H) or (ATP6V1E2 and ATP6V1H and ATP6V1G3 and ATP6V1A and ATP6V1B1 and ATP6V1D and ATP6V1F and ATP6V1C1) or (ATP6V1B2 and ATP6V1F and ATP6V1D and ATP6V1A and ATP6V1C2 and ATP6V1H and ATP6V1E2 and ATP6V1G1) or (ATP6V1A and ATP6V1H and ATP6V1G2 and ATP6V1E1 and ATP6V1F and ATP6V1D and ATP6V1C1 and ATP6V1B1) or (ATP6V1B1 and ATP6V1D and ATP6V1C1 and ATP6V1F and ATP6V1G2 and ATP6V1E1 and ATP6V1H and ATP6V1A) or (ATP6V1H and ATP6V1A and ATP6V1D and ATP6V1F and ATP6V1B2 and ATP6V1C1 and ATP6V1E1 and ATP6V1G2) or (ATP6V1F and ATP6V1B2 and ATP6V1E1 and ATP6V1C1 and ATP6V1D and ATP6V1G3 and ATP6V1A and ATP6V1H)).
- D-Galactose [compartment l] → alpha-D-galactopyranose [CCO-CYTOSOL]. galactose efflux from lysosome, no gene assigned. Rhea 34918, 34917; MetaNetX MNXR100025.
- H+ [CCO-CYTOSOL] + D-glucopyranuronate [CCO-CYTOSOL] ⇌ D-Glucuronate [compartment l] + H+ [compartment l]. glucuronate transport into lysososme, encoded by SLC17A5. Rhea 28956, 28958; MetaNetX MNXR100234.
- H2O [CCO-CYTOSOL] ⇌ H2O [compartment l]. H2O transport, lysosomal, no gene assigned. Rhea 29668, 29669; MetaNetX MNXR98641.
- hyaluronan [CCO-EXTRACELLULAR] → hyaluronan [compartment l]. hyaluronan transport, extracellular to lysosome (EC 3.2.1.35), no gene assigned. MetaNetX MNXR100564.
- D-Mannose [compartment l] → D-mannopyranose [CCO-CYTOSOL]. mannose efflux from lysosome, no gene assigned. MetaNetX MNXR101402.
- N-Acetyl-beta-D-glucosaminyl-1,2-alpha-D-mannosyl-1,3-(N-acetyl-beta-D-glucosaminyl-1,2-alpha-D-mannosyl-1,6)-(N-acetyl-beta-D-glucosaminyl-1,4)-beta-D-mannosyl-1,4-N-acetyl-beta-D-glucosaminyl-R [CCO-EXTRACELLULAR] → N-Acetyl-beta-D-glucosaminyl-1,2-alpha-D-mannosyl-1,3-(N-acetyl-beta-D-glucosaminyl-1,2-alpha-D-mannosyl-1,6)-(N-acetyl-beta-D-glucosaminyl-1,4)-beta-D-mannosyl-1,4-N-acetyl-beta-D-glucosaminyl-R [compartment l]. n2m2nmasn transport, extracellular to lysosome, no gene assigned. MetaNetX MNXR101795.
- de-Fuc form of PA6 [CCO-EXTRACELLULAR] → de-Fuc form of PA6 [compartment l]. s2l2n2m2masn transport, extracellular to lysosome, no gene assigned. MetaNetX MNXR104154.

Subsystem: Transport, Lysosomal